# Biosynthesis of various plant secondary metabolites - Bacillus subtilis subsp. spizizenii W23
KEGG pathway bss00999
Organism: Bacillus subtilis subsp. spizizenii W23 (Prokaryotes > Bacteria > Bacilli > Bacillus)
The steps and any description are KEGG's general ones. This genome's genes are matched to them by orthology.
Class: Metabolism > Biosynthesis of other secondary metabolites

## Reactions
- L-Methionine => S-Adenosyl-L-methionine. Orthophosphate + Diphosphate + S-Adenosyl-L-methionine <=> ATP + L-Methionine + H2O (R00177, EC 2.5.1.6). Catalysed by S-adenosylmethionine synthetase: metK (BSUW23_14815).
- 3-Dehydroshikimate => 3,5-Dehydroshikimate. 3-Dehydroshikimate + NADP+ <=> 3,5-Dehydroshikimate + NADPH + H+ (R12885, EC 1.1.1.25). Catalysed by shikimate dehydrogenase: aroD (BSUW23_12730).
